One subsystem of Model Exported from COBRA Toolbox (hongzhonglu/yeast_GEM_multi_omics_analysis), a genome-scale metabolic model of Saccharomyces cerevisiae S288C: 14 reactions.

1. H2O transport, cytoplasm-mitochondrial membrane
   H2O (s_0803) <=> H2O (s_3226)  (cytoplasm)

2. carbon dioxide transport, cytoplasm-mitochondrial membrane
   CO2 (s_0456) <=> CO2 (s_3129)  (cytoplasm)

3. palmitoleoyl-CoA transport, cytoplasm-mitochondrial membrane
   palmitoleoyl-CoA(4-) (s_2877) <=> palmitoleoyl-CoA(4-) (s_3320)  (cytoplasm)

4. oleoyl-CoA transport, cytoplasm-mitochondrial membrane
   oleoyl-CoA (s_1262) <=> oleoyl-CoA (s_3322)  (cytoplasm)

5. diglyceride (1-16:0, 2-16:1) transport, mitochondrial membrane-cytoplasm
   diglyceride (1-16:0, 2-16:1) (s_3521) <=> diglyceride (1-16:0, 2-16:1) (s_3497)  (cytoplasm)

6. diglyceride (1-16:1, 2-16:1) transport, mitochondrial membrane-cytoplasm
   diglyceride (1-16:1, 2-16:1) (s_3522) <=> diglyceride (1-16:1, 2-16:1) (s_3500)  (cytoplasm)

7. diglyceride (1-18:0, 2-16:1) transport, mitochondrial membrane-cytoplasm
   diglyceride (1-18:0, 2-16:1) (s_3523) <=> diglyceride (1-18:0, 2-16:1) (s_3502)  (cytoplasm)

8. diglyceride (1-18:1, 2-16:1) transport, mitochondrial membrane-cytoplasm
   diglyceride (1-18:1, 2-16:1) (s_3524) <=> diglyceride (1-18:1, 2-16:1) (s_3504)  (cytoplasm)

9. diglyceride (1-16:0, 2-18:1) transport, mitochondrial membrane-cytoplasm
   diglyceride (1-16:0, 2-18:1) (s_3525) <=> diglyceride (1-16:0, 2-18:1) (s_3506)  (cytoplasm)

10. diglyceride (1-16:1, 2-18:1) transport, mitochondrial membrane-cytoplasm
   diglyceride (1-16:1, 2-18:1) (s_3526) <=> diglyceride (1-16:1, 2-18:1) (s_3508)  (cytoplasm)

11. palmitate transport, mitochondrial membrane-cytoplasm
   palmitate (s_3271) <=> palmitate (s_1286)  (cytoplasm)

12. stearate transport, mitochondrial membrane-cytoplasm
   stearate (s_3277) <=> stearate (s_1449)  (cytoplasm)

13. phosphatidylglycerol transport
   phosphatidylglycerol backbone (s_3736) => phosphatidylglycerol backbone (s_3737)  (cytoplasm)
   Note: pseudo-reaction part of the SLIMEr formalism (PR #112); units in mg/gDWh

14. cardiolipin transport
   cardiolipin backbone (s_3738) => cardiolipin backbone (s_3739)  (cytoplasm)
   Note: pseudo-reaction part of the SLIMEr formalism (PR #112); units in mg/gDWh

Subsystem: Transport [c, mm]